biotin-carboxyl carrier protein assembly in an organism or community that the file does not name
Subsystem of bin_023 (David-Lee86/min-com-choc), a genome-scale metabolic model of an organism or community that the file does not name. It holds 4 reactions and 9 genes.

1. Biotin holoenzyme synthetase
   a [biotin carboxyl-carrier protein]-L-lysine + biotin + ATP → diphosphate + AMP + a [biotin carboxyl-carrier protein]-N6-biotinyl-L-lysine + H+  (cytosol)
   Genes: (bin_023_contig88_1551_2276_+) or (bin_023_contig88_2293_2427_+)

2. RXN-7101
   2 a [biotin carboxyl-carrier protein]-N6-biotinyl-L-lysine → a [biotin carboxyl-carrier-protein dimer]-N6-biotinyl-L-lysine  (cytosol)

3. biotin carboxylase
   a [biotin carboxyl-carrier-protein dimer]-N6-biotinyl-L-lysine + hydrogencarbonate + ATP → phosphate + a [carboxyl-carrier protein dimer]-N6-carboxybiotinyl-L-lysine + ADP + H+  (cytosol)
   Genes: (bin_023_contig72_35622_36248_-) or (bin_023_contig53_11245_12588_-) or (bin_023_contig72_36266_36532_-) or (bin_023_contig72_36537_36941_-)

4. RXN0-5055
   acetyl-CoA + a [carboxyl-carrier protein dimer]-N6-carboxybiotinyl-L-lysine → malonyl-CoA + a [biotin carboxyl-carrier-protein dimer]-N6-biotinyl-L-lysine  (cytosol)
   Genes: (bin_023_contig60_23581_24333_-) or (bin_023_contig83_103539_103931_-) or (bin_023_contig83_102971_103531_-)